beta-Alanine metabolism in Shewanella baltica (strain OS678)
Subsystem of Path2Models BMID000000142029, a genome-scale metabolic model of Shewanella baltica (strain OS678). It holds 10 reactions and 15 genes.
The model assigns no subsystems; reactions are grouped by the KEGG pathway of their KEGG reaction, so a group may be only a fragment of its pathway. Arrows are two-way because the pipeline did not curate directions.

1. 4-aminobutanal:NAD+ 1-oxidoreductase (MNXR337_i), EC 1.2.1.-, 1.2.1.19, 1.2.1.3
   H2O + 4-ammoniobutanal + NAD(+) <=> 2 H(+) + NADH(2-) + 4-aminobutanoate  (intracellular)
   Genes: exaC [Sbal678_0257]
   KEGG R02549

2. 3-Oxopropanoate:NAD+ oxidoreductase (decarboxylating, CoA-acetylating) (MNXR3607_i), EC 1.2.1.-, 1.2.1.18, 1.2.1.27
   CoA + 3-oxopropanoate + NAD(+) <=> NADH(2-) + CO(2) + acetyl-CoA(4-)  (intracellular)
   Genes: SBAL678_RS29410 [Sbal678_1213] or SBAL678_RS31140 [Sbal678_1563] or MetaCyc_GJDB_1247_MONOMER or MetaCyc_GJDB_1599_MONOMER
   KEGG R00705

3. 3-Oxopropanoate:NADP+ oxidoreductase (decarboxylating, CoA-acetylating) (MNXR5704_i), EC 1.2.1.-, 1.2.1.18
   CO(2) + acetyl-CoA(4-) + NADPH <=> CoA + 3-oxopropanoate + NADP(+)  (intracellular)
   Genes: SBAL678_RS29410 [Sbal678_1213] or SBAL678_RS31140 [Sbal678_1563]
   KEGG R00706

4. L-Alanine:3-oxopropanoate aminotransferase (MNXR738_i), EC 2.6.1.18
   3-oxopropanoate + L-alanine zwitterion <=> beta-alanine zwitterion + pyruvate  (intracellular)
   Genes: aptA [Sbal678_1214]
   KEGG R00907

5. (R)-Pantoate:beta-alanine ligase (AMP-forming) (MNXR4088_i), EC 6.3.2.1
   H(+) + diphosphate(3-) + AMP + (R)-pantothenate <=> beta-alanine zwitterion + ATP + (R)-pantoate  (intracellular)
   Genes: panC [Sbal678_0901] or MetaCyc_GJDB_929_MONOMER
   KEGG R02473

6. L-aspartate 1-carboxy-lyase (beta-alanine-forming) (MNXR855_i), EC 4.1.1.11, 4.1.1.15
   H(+) + L-aspartate(1-) <=> CO(2) + beta-alanine zwitterion  (intracellular)
   Genes: panP [Sbal678_1641]
   KEGG R00489

7. 3-aminopropanal:NAD+ oxidoreductase (MNXR938_i), EC 1.2.1.-, 1.2.1.19, 1.2.1.3, 1.2.1.5, 1.2.1.8
   H2O + 3-ammoniopropanal + NAD(+) <=> 2 H(+) + NADH(2-) + beta-alanine zwitterion  (intracellular)
   Genes: exaC [Sbal678_0257]
   KEGG R00904

8. beta-alanine:2-oxoglutarate aminotransferase (MNXR32735_i), EC 2.6.1.19, 2.6.1.55
   3-oxopropanoate + L-glutamate <=> beta-alanine zwitterion + 2-oxoglutarate  (intracellular)
   Genes: aptA [Sbal678_1214] or MetaCyc_GJDB_1269_MONOMER
   KEGG R00908

9. S-adenosylmethioninamine:spermidine 3-aminopropyltransferase (MNXR4895_i), EC 2.5.1.16, 2.5.1.22
   H(+) + 5'-S-methyl-5'-thioadenosine + spermine(4+) <=> spermidine(3+) + S-adenosylmethioninaminium  (intracellular)
   Genes: SBAL678_RS28090 [Sbal678_0949] or MetaCyc_GJDB_977_MONOMER or MetaCyc_GJDB_3775_MONOMER
   KEGG R02869

10. 3-Hydroxypropionyl-CoA hydro-lyase (MNXR4458_i), EC 4.2.1.116, 4.2.1.17
   H2O + acryloyl-CoA(4-) <=> 3-hydroxypropanoyl-CoA(4-)  (intracellular)
   Genes: fadB [Sbal678_0020] or fadJ [Sbal678_2864]
   KEGG R03045